One subsystem of S26_minglc_871_04-11-2021 (andreas-wagner-uzh/community-assembly-2022), a genome-scale metabolic model of an organism or community that the file does not name: 3 reactions.
The model file names no subsystems; reactions are grouped by the subsystem or pathway that their identifiers have in BiGG, VMH, KEGG or MetaCyc, so a group may be only a fragment of its pathway.

reaction | equation | compartment | EC | gene rule | PMID
rxn07647 | beta-Carotene -> 4 H+ + beta-Isorenieratene | cytosol | - | - | -
zeaxanthin,NADH:oxygen oxidoreductase | NADH + O2 + H+ + Zeaxanthin -> H2O + NAD + Antheraxanthin | cytosol | - | - | -
zeaxanthin,NADH:oxygen oxidoreductase | NADH + O2 + H+ + Antheraxanthin -> H2O + NAD + Violaxanthin | cytosol | - | - | -

Subsystem: Carotenoid biosynthesis